Starch and sucrose metabolism in Pyrococcus abyssi (strain GE5 / Orsay)
Subsystem of Path2Models BMID000000141296, a genome-scale metabolic model of Pyrococcus abyssi (strain GE5 / Orsay). It holds 11 reactions and 13 genes.
The model assigns no subsystems; reactions are grouped by the KEGG pathway of their KEGG reaction, so a group may be only a fragment of its pathway. Arrows are two-way because the pipeline did not curate directions.

- beta-D-fructofuranose 6-phosphate(2-) <=> alpha-D-glucose 6-phosphate(2-) in the intracellular. alpha-D-Glucose 6-phosphate ketol-isomerase (EC 5.3.1.9), encoded by PAB1199. KEGG R02740.
- alpha-D-glucose 6-phosphate(2-) <=> alpha-D-glucose 1-phosphate(2-) in the intracellular. alpha-D-Glucose 1-phosphate 1,6-phosphomutase (EC 5.4.2.10, 5.4.2.2, 5.4.2.5, 5.4.2.6, 5.4.2.8), encoded by PAB0819. KEGG R00959.
- H(+) + diphosphate(3-) + UDP-D-glucose(2-) <=> H(+) + UTP (3-) + alpha-D-glucose 1-phosphate(2-) in the intracellular. UTP:alpha-D-glucose-1-phosphate uridylyltransferase (EC 2.7.7.9), encoded by PAB0771. KEGG R00289.
- linear maltodextrin + alpha-D-glucose 1-phosphate(2-) <=> starch + phosphate in the intracellular. 1,4-alpha-D-Glucan:orthophosphate alpha-D-glucosyltransferase (EC 2.4.1.1), encoded by PAB2414. KEGG R02111, R06185.
- starch <=> starch + H2O in the intracellular. 1,4-alpha-D-Glucan glucanohydrolase (EC 3.2.1.1), encoded by PAB0118. KEGG R02108, R06209.
- H(+) + alpha-D-glucose 6-phosphate(2-) + ADP <=> ATP + alpha-D-glucose in the intracellular. ATP:alpha-D-glucose 6-phosphotransferase (EC 2.7.1.1, 2.7.1.2), encoded by PAB0967 or PAB2013. KEGG R01786.
- H2O + alpha-D-glucose 6-phosphate(2-) <=> phosphate + alpha-D-glucose in the intracellular. alpha-D-Glucose 6-phosphate phosphohydrolase (EC 3.1.3.9), encoded by PAB0967 or PAB2013. KEGG R01788.
- H2O + UDP-D-glucose(2-) + 2 NAD(+) <=> 3 H(+) + 2 NADH(2-) + UDP-alpha-D-glucuronate(3-) in the intracellular. UDP-glucose:NAD+ 6-oxidoreductase (EC 1.1.1.22), encoded by PAB0770. KEGG R00286.
- H(+) + ADP + beta-D-fructofuranose 6-phosphate(2-) <=> beta-D-fructofuranose + ATP in the intracellular. ATP:D-fructose 6-phosphotransferase (EC 2.7.1.1, 2.7.1.4), encoded by PAB0482. KEGG R00760, R00867.
- H2O + Cellulose <=> cellobiose + Cellulose in the intracellular. 1,4-(1,3;1,4)-beta-D-Glucan 4-glucanohydrolase (EC 3.2.1.4, 3.2.1.91), encoded by PAB0437 or PAB0632 or PAB2096. KEGG R02886.
- linear maltodextrin + ADP <=> ADP-D-glucose + linear maltodextrin in the intracellular. ADP-glucose:1,4-alpha-D-glucan 4-alpha-D-glucosyltransferase (EC 2.4.1.21), encoded by PAB2292. KEGG R02421, R06049.

Genes: PAB1199, PAB0819, PAB0771, PAB0770, PAB0482, PAB0437, PAB0632, PAB2096, PAB0118, PAB2414, PAB2292, PAB0967, PAB2013